EMBL GEMs Corynebacterium casei LMG S 19264: Pentose phosphate pathway
Organism: Corynebacterium casei LMG S 19264
8 reactions and 7 genes.
The model file names no subsystems; reactions are grouped by the subsystem or pathway that their identifiers have in BiGG, VMH, KEGG or MetaCyc, so a group may be only a fragment of its pathway.

- D-Glucose 6-phosphate + Nicotinamide adenine dinucleotide phosphate <=> 6-phospho-D-glucono-1,5-lactone + H+ + Nicotinamide adenine dinucleotide phosphate - reduced in the cytosol. Glucose 6-phosphate dehydrogenase (EC 1.1.1.49), encoded by WP_006823739.1.
- 6-phospho-D-glucono-1,5-lactone + H2O => 6-Phospho-D-gluconate + H+ in the cytosol. 6-phosphogluconolactonase (EC 3.1.1.31), encoded by WP_006823741.1.
- 6-Phospho-D-gluconate + Nicotinamide adenine dinucleotide phosphate => CO2 + Nicotinamide adenine dinucleotide phosphate - reduced + D-Ribulose 5-phosphate in the cytosol. Phosphogluconate dehydrogenase (EC 1.1.1.44), encoded by WP_006823663.1.
- D-Ribulose 5-phosphate <=> D-Xylulose 5-phosphate in the cytosol. Ribulose 5-phosphate 3-epimerase (EC 5.1.3.1), encoded by WP_006823755.1.
- Alpha-D-Ribose 5-phosphate + D-Xylulose 5-phosphate <=> Glyceraldehyde 3-phosphate + Sedoheptulose 7-phosphate in the cytosol. Transketolase (EC 2.2.1.1), encoded by WP_025387569.1.
- Glyceraldehyde 3-phosphate + Sedoheptulose 7-phosphate <=> D-Erythrose 4-phosphate + D-Fructose 6-phosphate in the cytosol. Transaldolase (EC 2.2.1.2), encoded by WP_006823738.1.
- D-Erythrose 4-phosphate + D-Xylulose 5-phosphate <=> D-Fructose 6-phosphate + Glyceraldehyde 3-phosphate in the cytosol. Transketolase (EC 2.2.1.1), encoded by WP_025387569.1.
- Alpha-D-Ribose 5-phosphate <=> D-Ribulose 5-phosphate in the cytosol. Ribose-5-phosphate isomerase (EC 5.3.1.6), encoded by WP_006821934.1.

Genes: WP_006823739.1, WP_006823663.1, WP_006823741.1, WP_006823755.1, WP_006821934.1, WP_006823738.1, WP_025387569.1